One subsystem of 1395125.3 (emmamglass/ProbioticsAndWomensHealth), a genome-scale metabolic model of Segatella salivae F0493: 12 reactions and 12 genes.
The model file names no subsystems; reactions are grouped by the subsystem or pathway that their identifiers have in BiGG, VMH, KEGG or MetaCyc, so a group may be only a fragment of its pathway.
The model names genes by KEGG entries, such as poc:NCTC13071_00912. These are probably homologs, not this organism's own genes.

reaction | equation | compartment | EC | gene rule | PMID
N6-(L-1,3-Dicarboxypropyl)-L-Lysine:Nad+ Oxidoreductase (L-Lysine-Forming) | Saccharopine + H2O + NAD ⇌ L-Lysine + NADH + 2-Oxoglutarate + H+ | cytosol | 1.5.1.7 | poc:NCTC13071_00912 | -
Ll-Dap Aminotransferase | LL-2,6-Diaminopimelate + 2-Oxoglutarate → H2O + L-Glutamate + H+ + tetrahydrodipicolinate | cytosol | 2.6.1.83 | pru:PRU_1974 or poc:NCTC13071_01270 | -
Acetyl-L,L-diaminopimelate aminotransferase | 2-Oxoglutarate + N-acetyl-LL-2,6-diaminopimelate ⇌ L-Glutamate + L-2-Acetamido-6-oxopimelate | cytosol | 2.6.1.- | - | -
Acetyl-CoA:L-2,3,4,5-tetrahydrodipicolinate N2-acetyltransferase | H2O + Acetyl-CoA + tetrahydrodipicolinate ⇌ L-2-Acetamido-6-oxopimelate + CoA | cytosol | 2.3.1.89 | fre:Franean1_5884 | -
(S)-2,3,4,5-tetrahydropyridine-2,6-dicarboxylate:NAD(P)+ oxidoreductase | tetrahydrodipicolinate + NAD ⇌ Dihydrodipicolinate + NADH + H+ | cytosol | 1.3.1.26 | poc:NCTC13071_00493 | -
(S)-2,3,4,5-tetrahydropyridine-2,6-dicarboxylate:NAD(P)+ oxidoreductase | NADP + tetrahydrodipicolinate ⇌ NADPH + H+ + Dihydrodipicolinate | cytosol | 1.3.1.26 | poc:NCTC13071_00493 | -
N6-Acetyl-LL-2,6-diaminoheptanedioate amidohydrolase | N-acetyl-LL-2,6-diaminopimelate + H2O ⇌ LL-2,6-Diaminopimelate + Acetate | cytosol | 3.5.1.47 | - | -
DAPE | LL-2,6-Diaminopimelate ⇌ meso-2,6-Diaminopimelate | cytosol | 5.1.1.7 | pje:CRM71_01080 | -
Udp-N-Acetylmuramoyl-L-Alanyl-D-Glutamate:(L)-Meso-2,6-Diaminoheptanedioate Gamma-Ligase (Adp-Forming) | meso-2,6-Diaminopimelate + UDP-N-acetylmuramoyl-L-alanyl-D-glutamate + ATP → UDP-N-acetylmuramoyl-L-alanyl-D-gamma-glutamyl-meso-2-6-diaminopimelate + ADP + Phosphate + H+ | cytosol | 6.3.2.13 | poc:NCTC13071_02624 | -
UDP-N-acetylmuramoyl-L-alanyl-D-glutamyl-meso-2,6-diaminopimeloyl-D-alanyl-D-alanine synthetase | Ala-Ala + UDP-N-acetylmuramoyl-L-alanyl-D-gamma-glutamyl-meso-2-6-diaminopimelate + ATP ⇌ UDP-N-acetylmuramoyl-L-alanyl-D-glutamyl-6-carboxy-L-lysyl-D-alanyl- D-alanine + ADP + Phosphate + H+ | cytosol | 6.3.2.10, 6.3.2.15 | slac:SKTS_14590 or hmo:HM1_1592 or poc:NCTC13071_02556 | -
DAP-decarboxylase | H+ + meso-2,6-Diaminopimelate → CO2 + L-Lysine | cytosol | 4.1.1.20 | poc:NCTC13071_01585 | -
meso-2,6-diaminoheptanedioate:NADP+ oxidoreductase (deaminating) | H2O + NADP + meso-2,6-Diaminopimelate ⇌ L-2-Amino-6-oxopimelate + NADPH + NH3 + H+ | cytosol | 1.4.1.16 | poc:NCTC13071_02708 | -

Subsystem: Lysine biosynthesis